# Cardiolipin Biosynthesis CL(i-12:0/i-21:0/a-25:0/i-14:0)[rac] (SMP0529525)

Organism: Mus musculus
Category: Metabolite Pathway / Metabolic

## Summary
Cardiolipin (CL) is an important component of the inner mitochondrial membrane where it constitutes about 20% of the total lipid composition. It is essential for the optimal function of numerous enzymes that are involved in mitochondrial energy metabolism (Wikipedia). Cardiolipin biosynthesis occurs mainly in the mitochondria, but there also exists an alternative synthesis route for CDP-diacylglycerol that takes place in the endoplasmic reticulum. This second route may supplement this pathway. All membrane-localized enzymes are coloured dark green in the image. First, dihydroxyacetone phosphate (or glycerone phosphate) from glycolysis is used by the cytosolic enzyme glycerol-3-phosphate dehydrogenase [NAD(+)] to synthesize sn-glycerol 3-phosphate. Second, the mitochondrial outer membrane enzyme glycerol-3-phosphate acyltransferase esterifies an acyl-group to the sn-1 position of sn-glycerol 3-phosphate to form 1-acyl-sn-glycerol 3-phosphate (lysophosphatidic acid or LPA). Third, the enzyme 1-acyl-sn-glycerol-3-phosphate acyltransferase converts LPA into phosphatidic acid (PA or 1,2-diacyl-sn-glycerol 3-phosphate) by esterifying an acyl-group to the sn-2 position of the glycerol backbone. PA is then transferred to the inner mitochondrial membrane to continue cardiolipin synthesis. Fourth, magnesium-dependent phosphatidate cytidylyltransferase catalyzes the conversion of PA into CDP-diacylglycerol. Fifth, CDP-diacylglycerol--glycerol-3-phosphate 3-phosphatidyltransferase synthesizes phosphatidylglycerophosphate (PGP). Sixth, phosphatidylglycerophosphatase and protein-tyrosine phosphatase dephosphorylates PGP to form phosphatidylglycerol (PG). Last, cardiolipin synthase catalyzes the synthesis of cardiolipin by transferring a phosphatidyl group from a second CDP-diacylglycerol to PG. It requires a divalent metal cation cofactor.

## Reactions among these elements
1. Dihydroxyacetone phosphate + NADH => Glycerol 3-phosphate + NAD; catalysed by Glycerol-3-phosphate dehydrogenase [NAD(+)], cytoplasmic (Gpd1)
2. Isododecanoyl-CoA + Glycerol 3-phosphate => Coenzyme A + LysoPA(i-12:0/0:0); catalysed by Glycerol-3-phosphate acyltransferase
3. LysoPA(i-12:0/0:0) + Isoheneicosanoyl-CoA => PA(i-12:0/i-21:0) + Coenzyme A; catalysed by 1-Acyl-sn-glycerol-3-phosphate acyltransferase epsilon
4. Cytidine triphosphate + PA(i-12:0/i-21:0) => Pyrophosphate + CDP-DG(i-12:0/i-21:0); catalysed by Phosphatidate cytidylyltransferase 2
5. CDP-DG(i-12:0/i-21:0) + Glycerol 3-phosphate => PGP(i-12:0/i-21:0) + Cytidine monophosphate; catalysed by CDP-diacylglycerol--glycerol-3-phosphate 3-phosphatidyltransferase, mitochondrial

## Proteins
Glycerol-3-phosphate dehydrogenase [NAD(+)], cytoplasmic (Gpd1, P13707); Glycerol-3-phosphate dehydrogenase [NAD(+)], cytoplasmic (Gpd1, Q5DTS5); 1-Acyl-sn-glycerol-3-phosphate acyltransferase epsilon (Agpat5, Q9D1E8); 1-acyl-sn-glycerol-3-phosphate acyltransferase epsilon (Agpat5, Q8CGN6); Phosphatidate cytidylyltransferase 2 (Cds2, Q99L43); Phosphatidate cytidylyltransferase 2 (Cds2, Q6NSU1); CDP-diacylglycerol--glycerol-3-phosphate 3-phosphatidyltransferase, mitochondrial (Pgs1, Q8BHF7); CDP-diacylglycerol--glycerol-3-phosphate 3-phosphatidyltransferase, mitochondrial (Pgs1, Q8R4R7); Phosphatidylglycerophosphatase and protein-tyrosine phosphatase 1 (Ptpmt1, Q66GT5); Phosphatidylglycerophosphatase and protein-tyrosine phosphatase 1 (Ptpmt1, Q9D622); Glycerol-3-phosphate acyltransferase; Cardiolipin synthase

## Genes in the diagram
Gpam, Crls1

## Metabolites
CDP-DG(a-25:0/i-14:0); CDP-DG(i-12:0/i-21:0); Coenzyme A; Cytidine monophosphate; Cytidine triphosphate; Dihydroxyacetone phosphate; Glycerol 3-phosphate; Hydrogen Ion; Isododecanoyl-CoA; Isoheneicosanoyl-CoA; LysoPA(i-12:0/0:0); NAD; NADH; PA(i-12:0/i-21:0); PG(16:0/16:0); PGP(i-12:0/i-21:0); Phosphate; Pyrophosphate; Water

## References
PMID 3027100, PMID 3755721, PMID 3015943, PMID 1721057, PMID 16682971, PMID 16141072